# Cardiolipin Biosynthesis CL(i-12:0/14:0/15:0/i-22:0) (SMP0309840)

Organism: Mus musculus
Category: Metabolite Pathway / Metabolic

## Summary
Cardiolipin (CL) is an important component of the inner mitochondrial membrane where it constitutes about 20% of the total lipid composition. It is essential for the optimal function of numerous enzymes that are involved in mitochondrial energy metabolism (Wikipedia). Cardiolipin biosynthesis occurs mainly in the mitochondria, but there also exists an alternative synthesis route for CDP-diacylglycerol that takes place in the endoplasmic reticulum. This second route may supplement this pathway. All membrane-localized enzymes are coloured dark green in the image. First, dihydroxyacetone phosphate (or glycerone phosphate) from glycolysis is used by the cytosolic enzyme glycerol-3-phosphate dehydrogenase [NAD(+)] to synthesize sn-glycerol 3-phosphate. Second, the mitochondrial outer membrane enzyme glycerol-3-phosphate acyltransferase esterifies an acyl-group to the sn-1 position of sn-glycerol 3-phosphate to form 1-acyl-sn-glycerol 3-phosphate (lysophosphatidic acid or LPA). Third, the enzyme 1-acyl-sn-glycerol-3-phosphate acyltransferase converts LPA into phosphatidic acid (PA or 1,2-diacyl-sn-glycerol 3-phosphate) by esterifying an acyl-group to the sn-2 position of the glycerol backbone. PA is then transferred to the inner mitochondrial membrane to continue cardiolipin synthesis. Fourth, magnesium-dependent phosphatidate cytidylyltransferase catalyzes the conversion of PA into CDP-diacylglycerol. Fifth, CDP-diacylglycerol--glycerol-3-phosphate 3-phosphatidyltransferase synthesizes phosphatidylglycerophosphate (PGP). Sixth, phosphatidylglycerophosphatase and protein-tyrosine phosphatase dephosphorylates PGP to form phosphatidylglycerol (PG). Last, cardiolipin synthase catalyzes the synthesis of cardiolipin by transferring a phosphatidyl group from a second CDP-diacylglycerol to PG. It requires a divalent metal cation cofactor.

## References
PMID 3027100, PMID 3755721, PMID 3015943, PMID 1721057, PMID 16682971, PMID 16141072